One subsystem of GCA_029023785.1 (dienerlab/2026_strain_course), a genome-scale metabolic model of an organism or community that the file does not name: 21 reactions and 2 genes.

1. Succinyl-CoA:acetyl-CoA C-acyltransferase, EC 2.3.1.16, 2.3.1.9
   CoA + 3-Oxoadipyl-CoA -> Acetyl-CoA + Succinyl-CoA  (cytosol)
   Genes: CP118955_1_1578

2. Acetyl-CoA:acetyl-CoA C-acetyltransferase, EC 2.3.1.16, 2.3.1.9
   2 Acetyl-CoA <-> CoA + Acetoacetyl-CoA  (cytosol)
   Genes: CP118955_1_1578

3. acetyl-CoA:propanoyl-CoA 2-C-acetyltransferase, EC 2.3.1.16, 2.3.1.9
   Acetyl-CoA + Propionyl-CoA <-> CoA + 2-Methylacetoacetyl-CoA  (cytosol)
   Genes: CP118955_1_1578

4. butanoyl-CoA:acetyl-CoA C-butanoyltransferase, EC 2.3.1.16, 2.3.1.9
   Acetyl-CoA + Butyryl-CoA <-> CoA + 3-Oxohexanoyl-CoA  (cytosol)
   Genes: CP118955_1_1578

5. Octanoyl-CoA:acetyl-CoA C-acyltransferase, EC 2.3.1.16, 2.3.1.9
   Acetyl-CoA + Octanoyl-CoA <-> CoA + 3-Oxodecanoyl-CoA  (cytosol)
   Genes: CP118955_1_1578

6. myristoyl-CoA:acetylCoA C-myristoyltransferase, EC 2.3.1.16, 2.3.1.9
   Acetyl-CoA + Myristoyl-CoA <-> CoA + 3-Oxopalmitoyl-CoA  (cytosol)
   Genes: CP118955_1_1578

7. Decanoyl-CoA:acetyl-CoA C-acyltransferase, EC 2.3.1.16, 2.3.1.9
   Acetyl-CoA + Decanoyl-CoA <-> CoA + 3-Oxododecanoyl-CoA  (cytosol)
   Genes: CP118955_1_1578

8. Hexanoyl-CoA:acetyl-CoA C-acyltransferase, EC 2.3.1.16, 2.3.1.9
   Acetyl-CoA + Hexanoyl-CoA <-> CoA + 3-Oxooctanoyl-CoA  (cytosol)
   Genes: CP118955_1_1578

9. rxn03796, EC 2.3.1.16, 2.3.1.9
   CoA + Benzoyl acetyl-CoA <-> H+ + Acetyl-CoA + Benzoyl-CoA  (cytosol)
   Genes: CP118955_1_1578

10. Acyl-CoA:acetyl-CoA C-acyltransferase, EC 2.3.1.16, 2.3.1.9
   Acetyl-CoA + Acyl-CoA <-> CoA + 3-Oxoacyl-CoA  (cytosol)
   Genes: CP118955_1_1578

11. Lauroyl-CoA:acetyl-CoA C-acyltransferase, EC 2.3.1.16, 2.3.1.9
   Acetyl-CoA + Lauroyl-CoA <-> CoA + 3-Oxotetradecanoyl-CoA  (cytosol)
   Genes: CP118955_1_1578

12. rxn07681, EC 2.3.1.16, 2.3.1.9
   Acetyl-CoA + OPC6-CoA <-> CoA + 3-Oxo-OPC8-CoA  (cytosol)
   Genes: CP118955_1_1578

13. rxn07685, EC 2.3.1.16, 2.3.1.9
   Acetyl-CoA + OPC4-CoA <-> CoA + 3-Oxo-OPC6-CoA  (cytosol)
   Genes: CP118955_1_1578

14. rxn07689, EC 2.3.1.16, 2.3.1.9
   Acetyl-CoA + (+)-7-Isojasmonic acid CoA <-> CoA + 3-Oxo-OPC4-CoA  (cytosol)
   Genes: CP118955_1_1578

15. rxn07727, EC 2.3.1.16, 2.3.1.9
   Acetyl-CoA + (4Z,7Z,10Z,13Z,16Z,19Z)-Docosahexaenoyl-CoA <-> CoA + (6Z,9Z,12Z,15Z,18Z,21Z)-3-Oxotetracosahexa-6,9,12,15,18,21-enoyl-CoA  (cytosol)
   Genes: CP118955_1_1578

16. rxn07743, EC 2.3.1.16, 2.3.1.9
   Acetyl-CoA + (4Z,7Z,10Z,13Z,16Z)-Docosapentaenoyl-CoA <-> CoA + (6Z,9Z,12Z,15Z,18Z)-3-Oxotetracosapenta-6,9,12,15,18-enoyl-CoA  (cytosol)
   Genes: CP118955_1_1578

17. 7-methyl-3-oxo-6-octenoyl-CoA:acetyl-CoA C-acyltransferase, EC 2.3.1.16, 2.3.1.9
   CoA + 7-Methyl-3-oxo-6-octenoyl-CoA <-> Acetyl-CoA + 5-Methylhex-4-enoyl-CoA  (cytosol)
   Genes: CP118955_1_1578

18. 3-methylcrotonyl-CoA:acetyl-CoA C-acyltransferase, EC 2.3.1.16, 2.3.1.9
   CoA + 5-Methyl-3-oxo-4-hexenoyl-CoA <-> H+ + Acetyl-CoA + Dimethylacryloyl-CoA  (cytosol)
   Genes: CP118955_1_1578

19. acetyl-CoA C-acyltransferase, putative / 3-ketoacyl-CoA thiolase, putative, EC 2.3.1.16, 2.3.1.9
   CoA + 3alpha,7alpha-Dihydroxy-5beta-24-oxocholestanoyl-CoA -> Propionyl-CoA + Chenodeoxyglycocholoyl-CoA  (cytosol)
   Genes: CP118955_1_1578

20. 3-ketoacyl-CoA thiolase, EC 2.3.1.16, 2.3.1.9
   CoA + 3-Oxostearoyl-CoA -> H+ + Acetyl-CoA + Palmitoyl-CoA  (cytosol)
   Genes: CP118955_1_1578

21. phenazine-1-carboxylic acid synthesis, step 2, EC 1.1.1.399
   H2O + 2-amino-2-deoxyisochorismic acid -> H+ + Pyruvate + trans-2,3-dihydro-3-hydroxyanthranilic acid  (cytosol)
   Genes: CP118955_1_1477

Genes: CP118955_1_1578, CP118955_1_1477

Subsystem: methyl tert-butyl ether degradation